Valine, leucine and isoleucine biosynthesis in Streptococcus salivarius
Subsystem of 1316413.3 (emmamglass/Bacterial_Pathogens_GENRE_Database), a genome-scale metabolic model of Streptococcus salivarius. It holds 17 reactions and 13 genes.
The model file names no subsystems; reactions are grouped by the subsystem or pathway that their identifiers have in BiGG, VMH, KEGG or MetaCyc, so a group may be only a fragment of its pathway.
Gene identifiers with a prefix, such as strs:SSAL8618_09570, appear to be sequence matches in KEGG and can belong to other species.

reaction | equation | compartment | EC | gene rule | PMID
rxn30334_c: (S)-2-acetolactate pyruvate-lyase (carboxylating) | 2 Pyruvate + H+ -> CO2 + (2S)-2-hydroxy-2-methyl-3-oxobutanoate | cytosol | 2.2.1.6, 4.1.3.18 | strs:SSAL8618_09570 or stf:Ssal_00133 or ssah:HSISS4_01025 | -
rxn35351_c: (R)-2,3-Dihydroxy-3-methylbutanoate:NADP+ oxidoreductase (isomerizing) | NADPH + H+ + (2S)-2-hydroxy-2-methyl-3-oxobutanoate <-> NADP + (2R)-2,3-dihydroxy-3-methylbutanoate | cytosol | 1.1.1.86 | strs:SSAL8618_09560 or sgo:SGO_0528 | -
rxn35527_c: (R)-2,3-Dihydroxy-3-methylbutanoate hydro-lyase | (2R)-2,3-dihydroxy-3-methylbutanoate -> 3-Methyl-2-oxobutanoate + H2O | cytosol | 4.2.1.9 | ssah:HSISS4_01514 or ssah:HSISS4_01776 | -
rxn29946_c: Valine--Pyruvate Aminotransferase | Pyruvate + L-Valine <-> L-Alanine + 3-Methyl-2-oxobutanoate | cytosol | 2.6.1.66 | strs:SSAL8618_08400 or lrn:CMV25_06685 | -
rxn30151_c: 2-Isopropylmalate Synthase | H2O + Acetyl-CoA + 3-Methyl-2-oxobutanoate -> CoA + H+ + 2-Isopropylmalate | cytosol | 2.3.3.13, 4.1.3.12 | ssah:HSISS4_00784 | -
rxn27543_c: Isopropylmalate Isomerase | 2-Isopropylmalate <-> H2O + 2-Isopropylmaleate | cytosol | 4.2.1.33 | stf:Ssal_01272 or ssr:SALIVB_1195 | -
rxn33015_c: Isopropylmalate Isomerase | 3-Isopropylmalate <-> 2-Isopropylmaleate + H2O | cytosol | 4.2.1.33 | stf:Ssal_01272 or ssr:SALIVB_1195 | -
rxn32500_c: (S)-2-Acetolactate methylmutase | (2S)-2-hydroxy-2-methyl-3-oxobutanoate <-> 2-Oxo-3-hydroxyisovalerate | cytosol | 1.1.1.86, 5.4.99.3 | strs:SSAL8618_09560 or sgo:SGO_0528 | -
rxn31783_c: (R)-2,3-Dihydroxy-3-methylbutanoate:NADP+ oxidoreductase | NADP + 2,3-Dihydroxy-isovalerate <-> NADPH + H+ + 2-Oxo-3-hydroxyisovalerate | cytosol | 1.1.1.86 | strs:SSAL8618_09560 or sgo:SGO_0528 | -
rxn27818_c: Dihydroxy-Acid Dehydratase | 2,3-Dihydroxy-3-methylvalerate -> 3MOP + H2O | cytosol | 4.2.1.9 | ssah:HSISS4_01514 or ssah:HSISS4_01776 | -
rxn32196_c: (R)-2-Methylmalate Hydro-Lyase | D-Citramalate <-> H2O + Citraconate | cytosol | 4.2.1.35 | stf:Ssal_01272 or ssr:SALIVB_1195 | -
rxn33387_c: 2-methylmaleate hydratase | Citraconate + H2O <-> D-erythro-3-Methylmalate | cytosol | - | stf:Ssal_01272 or ssr:SALIVB_1195 | -
rxn32091_c: (2R,3S)-3-methylmalate:NAD+ oxidoreductase | NAD + D-erythro-3-Methylmalate -> NADH + CO2 + 2-Oxobutyrate | cytosol | 1.1.1.85 | stf:Ssal_01275 | -
rxn27667_c: Acetolactate Synthase | Pyruvate + H+ + 2-Oxobutyrate <-> CO2 + 2-Aceto-2-hydroxybutanoate | cytosol | 2.2.1.6 | strs:SSAL8618_09570 or stf:Ssal_00133 or ssah:HSISS4_01025 | -
rxn32798_c: (S)-2-Aceto-2-hydroxybutanoate:NADP+ oxidoreductase (isomerizing) | 2-Aceto-2-hydroxybutanoate <-> (R)-3-Hydroxy-3-methyl-2-oxopentanoate | cytosol | 1.1.1.86, 5.4.99.3 | strs:SSAL8618_09560 or sgo:SGO_0528 | -
rxn31982_c: (R)-2,3-Dihydroxy-3-methylpentanoate:NADP+ oxidoreductase | NADP + 2,3-Dihydroxy-3-methylvalerate <-> NADPH + H+ + (R)-3-Hydroxy-3-methyl-2-oxopentanoate | cytosol | 1.1.1.86 | strs:SSAL8618_09560 or sgo:SGO_0528 | -
rxn37956_c: (2R,3S)-3-isopropylmalate:NAD+ oxidoreductase | NAD + 3-Isopropylmalate <-> 2-isopropyl-3-oxosuccinate + NADH + H+ | cytosol | 1.1.1.85 | stf:Ssal_01275 | -

Genes: strs:SSAL8618_09570, stf:Ssal_00133, ssah:HSISS4_01025, ssah:HSISS4_01514, ssah:HSISS4_01776, strs:SSAL8618_08400, lrn:CMV25_06685, stf:Ssal_01272, ssr:SALIVB_1195, strs:SSAL8618_09560, sgo:SGO_0528, ssah:HSISS4_00784, stf:Ssal_01275